Benzoate degradation in an organism or community that the file does not name
Subsystem of allOutput (diCenzo-GC/S_meliloti_pSymA_swapping), a genome-scale metabolic model of an organism or community that the file does not name. It holds 7 reactions and 12 genes.
The model file names no subsystems; reactions are grouped by the subsystem or pathway that their identifiers have in BiGG, VMH, KEGG or MetaCyc, so a group may be only a fragment of its pathway.

reaction | equation | compartment | EC | gene rule | PMID
Protocatechuate:oxygen 3,4-oxidoreductase (decyclizing) | O2 + Protocatechuate -> 2 H+ + 3-Carboxy-cis,cis-muconate | cytosol | 1.13.11.3 | Annotated_BL225C.CDS.13453 and Annotated_BL225C.CDS.13454 | -
2-Carboxy-2,5-dihydro-5-oxofuran-2-acetate lyase (decyclizing) | 4-Carboxymuconolactone <-> H+ + 3-Carboxy-cis,cis-muconate | cytosol | 5.5.1.2 | Annotated_BL225C.CDS.13455 | -
(S)-3-Hydroxybutanoyl-CoA:NADP+ oxidoreductase | NADP + (S)-3-Hydroxybutyryl-CoA <-> NADPH + H+ + Acetoacetyl-CoA | cytosol | 1.1.1.157 | Annotated_BL225C.CDS.9608 | -
4-Carboxymuconolactone carboxy-lyase | H+ + 4-Carboxymuconolactone -> CO2 + 3-oxoadipate-enol-lactone | cytosol | 4.1.1.44 | Annotated_BL225C.CDS.13452 or (Annotated_BL225C.CDS.11243) | -
4-Carboxymethylbut-3-en-4-olide enol-lactonohydrolase | H2O + 3-oxoadipate-enol-lactone -> H+ + 3-Oxoadipate | cytosol | 3.1.1.24 | Annotated_BL225C.CDS.13451 | -
Succinyl-CoA:3-oxoadipate CoA-transferase | Succinyl-CoA + 3-Oxoadipate <-> Succinate + 3-Oxoadipyl-CoA | cytosol | 2.8.3.6 | Annotated_BL225C.CDS.13443 and Annotated_BL225C.CDS.13442 | -
4-oxalocrotonate tautomerase | 2-Hydroxymuconate -> 4-Oxalocrotonate | cytosol | 5.3.2.-, 5.3.2.6 | Annotated_BL225C.CDS.13171 or (Annotated_BL225C.CDS.11310 or Annotated_BL225C.CDS.4523) | -